# Cardiolipin Biosynthesis CL(18:2(9Z,12Z)/20:3(11Z,14Z,17Z)/14:0/20:4(5Z,8Z,11Z,14Z)) (SMP0218124)

Organism: Homo sapiens
Category: Metabolite Pathway / Metabolic

## Summary
Cardiolipin (CL) is an important component of the inner mitochondrial membrane where it constitutes about 20% of the total lipid composition. It is essential for the optimal function of numerous enzymes that are involved in mitochondrial energy metabolism (Wikipedia). Cardiolipin biosynthesis occurs mainly in the mitochondria, but there also exists an alternative synthesis route for CDP-diacylglycerol that takes place in the endoplasmic reticulum. This second route may supplement this pathway. All membrane-localized enzymes are coloured dark green in the image. First, dihydroxyacetone phosphate (or glycerone phosphate) from glycolysis is used by the cytosolic enzyme glycerol-3-phosphate dehydrogenase [NAD(+)] to synthesize sn-glycerol 3-phosphate. Second, the mitochondrial outer membrane enzyme glycerol-3-phosphate acyltransferase esterifies an acyl-group to the sn-1 position of sn-glycerol 3-phosphate to form 1-acyl-sn-glycerol 3-phosphate (lysophosphatidic acid or LPA). Third, the enzyme 1-acyl-sn-glycerol-3-phosphate acyltransferase converts LPA into phosphatidic acid (PA or 1,2-diacyl-sn-glycerol 3-phosphate) by esterifying an acyl-group to the sn-2 position of the glycerol backbone. PA is then transferred to the inner mitochondrial membrane to continue cardiolipin synthesis. Fourth, magnesium-dependent phosphatidate cytidylyltransferase catalyzes the conversion of PA into CDP-diacylglycerol. Fifth, CDP-diacylglycerol--glycerol-3-phosphate 3-phosphatidyltransferase synthesizes phosphatidylglycerophosphate (PGP). Sixth, phosphatidylglycerophosphatase and protein-tyrosine phosphatase dephosphorylates PGP to form phosphatidylglycerol (PG). Last, cardiolipin synthase catalyzes the synthesis of cardiolipin by transferring a phosphatidyl group from a second CDP-diacylglycerol to PG. It requires a divalent metal cation cofactor.

## References
PMID 16678169, PMID 21173190, PMID 22409430, PMID 18238778, PMID 16460752, PMID 24549054, PMID 7772607, PMID 14702039, PMID 17974005